One subsystem of EMBL GEMs Corynebacterium provencense SN15, a genome-scale metabolic model of Corynebacterium provencense SN15: 3 reactions and 4 genes.
The model file names no subsystems; reactions are grouped by the subsystem or pathway that their identifiers have in BiGG, VMH, KEGG or MetaCyc, so a group may be only a fragment of its pathway.

- ATP + Bicarbonate + Pyruvate -> ADP + H+ + Oxaloacetate + Phosphate in the cytosol. Pyruvate carboxylase (EC 6.4.1.1), encoded by WP_066582827.1 or WP_066585242.1.
- NAD+ + Dihydrolipoamide -> H+ + NADH + Lipoamide in the cytosol. Pyruvate dehydrogenase (dihydrolipoamide dehydrogenase) reversible (EC 1.8.1.4), encoded by WP_066584814.1 or WP_066587993.1.
- 2-Oxoglutarate + H+ + Lipoamide <-> CO2 + S Succinyldihydrolipoamide in the cytosol. Oxoglutarate dehydrogenase (lipoamide) (EC 1.2.4.2), no gene assigned.

Subsystem: TCA cycle